Cardiolipin Biosynthesis CL(18:1(9Z)/22:5(7Z,10Z,13Z,16Z,19Z)/18:2(9Z,12Z)/20:5(5Z,8Z,11Z,14Z,17Z)) (SMP0655176)

Organism: Rattus norvegicus
Category: Metabolite Pathway / Metabolic

Summary:
Cardiolipin (CL) is an important component of the inner mitochondrial membrane where it constitutes about 20% of the total lipid composition. It is essential for the optimal function of numerous enzymes that are involved in mitochondrial energy metabolism (Wikipedia). Cardiolipin biosynthesis occurs mainly in the mitochondria, but there also exists an alternative synthesis route for CDP-diacylglycerol that takes place in the endoplasmic reticulum. This second route may supplement this pathway. All membrane-localized enzymes are coloured dark green in the image. First, dihydroxyacetone phosphate (or glycerone phosphate) from glycolysis is used by the cytosolic enzyme glycerol-3-phosphate dehydrogenase [NAD(+)] to synthesize sn-glycerol 3-phosphate. Second, the mitochondrial outer membrane enzyme glycerol-3-phosphate acyltransferase esterifies an acyl-group to the sn-1 position of sn-glycerol 3-phosphate to form 1-acyl-sn-glycerol 3-phosphate (lysophosphatidic acid or LPA). Third, the enzyme 1-acyl-sn-glycerol-3-phosphate acyltransferase converts LPA into phosphatidic acid (PA or 1,2-diacyl-sn-glycerol 3-phosphate) by esterifying an acyl-group to the sn-2 position of the glycerol backbone. PA is then transferred to the inner mitochondrial membrane to continue cardiolipin synthesis. Fourth, magnesium-dependent phosphatidate cytidylyltransferase catalyzes the conversion of PA into CDP-diacylglycerol. Fifth, CDP-diacylglycerol--glycerol-3-phosphate 3-phosphatidyltransferase synthesizes phosphatidylglycerophosphate (PGP). Sixth, phosphatidylglycerophosphatase and protein-tyrosine phosphatase dephosphorylates PGP to form phosphatidylglycerol (PG). Last, cardiolipin synthase catalyzes the synthesis of cardiolipin by transferring a phosphatidyl group from a second CDP-diacylglycerol to PG. It requires a divalent metal cation cofactor.

References:
PMID 15057822, PMID 22673903, PMID 15489334, PMID 15632090